One subsystem of output_orthofinder_from_HS (PaulineGHG/aucomana), a genome-scale metabolic model of an organism or community that the file does not name: 4 reactions and 6 genes.

reaction | equation | compartment | EC | gene rule | PMID
homoserine kinase | L-homoserine + ATP -> H+ + O-phospho-L-homoserine + ADP | cytosol | - | c0004 | -
O-succinylhomoserine (thiol)-lyase | L-cysteine + O-phospho-L-homoserine -> L-cystathionine + phosphate | cytosol | - | c4892 | -
cystathionine beta-lyase | L-cystathionine -> 2-aminoprop-2-enoate + L-homocysteine | cytosol | - | (c3742) or (c2014) | -
5-methyltetrahydropteroyltriglutamate-- homocysteine S-methyltransferase | 5-methyltetrahydropteroyl tri-L-glutamate + L-homocysteine -> tetrahydropteroyl tri-L-glutamate + L-methionine | cytosol | - | (c4751) or (c4976) | -

Subsystem: L-methionine biosynthesis II (plants)